One subsystem of SRR9222050.asm1 (Gibbons-Lab/2021_microbiome_course_data), a genome-scale metabolic model of an organism or community that the file does not name: 16 reactions and 17 genes.
The model file names no subsystems; reactions are grouped by the subsystem or pathway that their identifiers have in BiGG, VMH, KEGG or MetaCyc, so a group may be only a fragment of its pathway.

- 2-Amino-4-hydroxy-6-(erythro-1,2,3-trihydroxypropyl)dihydropteridine triphosphate + 3 H2O -> Dihydroneopterin + 2 H+ + 3 Phosphate in the cytosol. Alkaline phosphatase  Dihydroneopterin (EC 3.1.3.1), encoded by k141_29_63 or k141_34_92 or k141_8_22.
- Folate + Nicotinamide adenine dinucleotide phosphate - reduced + H+ -> 7,8-Dihydrofolate + Nicotinamide adenine dinucleotide phosphate in the cytosol. Folate reductase (EC 1.5.1.3), encoded by k141_34_119.
- 5-Formiminotetrahydrofolate + 2 H+ -> 5,10-Methenyltetrahydrofolate + Ammonium in the cytosol. Formimidoyltransferase cyclodeaminase reversible (EC 4.3.1.4), encoded by k141_29_80 or k141_29_81.
- H2O + 5,10-Methenyltetrahydrofolate <-> 10-Formyltetrahydrofolate + H+ in the cytosol. Methenyltetrahydrofolate cyclohydrolase (EC 1.5.1.15, 3.5.4.9), encoded by k141_29_79 or k141_29_80 or k141_34_274 or k141_37_3.
- 10-Formyltetrahydrofolate + H2O -> Formate + H+ + 5,6,7,8-Tetrahydrofolate in the cytosol. Formyltetrahydrofolate deformylase (EC 3.5.1.10), encoded by k141_11_15.
- ATP + Formate + 5,6,7,8-Tetrahydrofolate -> 10-Formyltetrahydrofolate + ADP + Phosphate in the cytosol. Formate-tetrahydrofolate ligase (EC 6.3.4.3), encoded by k141_29_79 or k141_34_274 or k141_37_3.
- Glycine + Nicotinamide adenine dinucleotide + 5,6,7,8-Tetrahydrofolate -> CO2 + 5,10-Methylenetetrahydrofolate + Nicotinamide adenine dinucleotide - reduced + Ammonium in the cytosol. Glycine Cleavage System (EC 1.4.4.2, 1.8.1.4, 2.1.2.10), encoded by k141_34_200.
- 5,10-Methylenetetrahydrofolate + Nicotinamide adenine dinucleotide phosphate <-> 5,10-Methenyltetrahydrofolate + Nicotinamide adenine dinucleotide phosphate - reduced in the cytosol. Methylenetetrahydrofolate dehydrogenase (NADP) (EC 1.5.1.5), encoded by k141_29_79 or k141_37_3.
- H2O + 5,10-Methenyltetrahydrofolate -> 10-Formyltetrahydrofolate + H+ in the cytosol. Methenyltetrahydrofolate cyclohydrolase (EC 1.5.1.15, 3.5.4.9), encoded by k141_37_3.
- H2O + 5,10-Methenyltetrahydrofolate -> 5-Formyltetrahydrofolate + H+ in the cytosol. Tetrahydrofolate aminomethyltransferase (EC 2.1.2.10), encoded by k141_34_240.
- 5-Formyltetrahydrofolate + ATP -> ADP + 5,10-Methenyltetrahydrofolate + Phosphate in the cytosol. 5 formethyltetrahydrofolate cyclo ligase (EC 6.3.3.2), encoded by k141_21_38.
- 5-Formyltetrahydrofolate + L-Glutamate -> N-Formyl-L-glutamate + 5,6,7,8-Tetrahydrofolate in the cytosol. 5-Formyltetrahydrofolate (EC 2.1.2.5), encoded by k141_29_81.
- 5,10-Methylenetetrahydrofolate + Nicotinamide adenine dinucleotide -> 5,10-Methenyltetrahydrofolate + Nicotinamide adenine dinucleotide - reduced in the cytosol. Methylenetetrahydrofolate dehydrogenase  NAD (EC 1.5.1.15), encoded by k141_37_3.
- 2 H+ + 5,10-Methylenetetrahydrofolate + Nicotinamide adenine dinucleotide phosphate - reduced -> 5-Methyltetrahydrofolate + Nicotinamide adenine dinucleotide phosphate in the cytosol. 5 10 methylenetetrahydrofolatereductase  NADPH (EC 1.5.1.20), encoded by k141_29_73.
- 2 Amino 4 hydroxy 6 hydroxymethyl 7 8 dihydropteridine + ATP -> 2 Amino 4 hydroxy 6 hydroxymethyl 7 8 dihydropteridine diphosphate + AMP + H+ in the cytosol. 2-amino-4-hydroxy-6-hydroxymethyldihydropteridine diphosphokinase, encoded by k141_33_52 or k141_33_54 or k141_33_55.
- 2 Amino 4 hydroxy 6 hydroxymethyl 7 8 dihydropteridine diphosphate + 4-Aminobenzoate -> Dihydropteroate + Diphosphate in the cytosol. Dihydropteroate synthase (EC 2.5.1.15), encoded by k141_33_52.

Genes: k141_29_63, k141_34_92, k141_8_22, k141_33_52, k141_34_119, k141_29_80, k141_29_81, k141_21_38, k141_11_15, k141_29_79, k141_34_274, k141_37_3, k141_34_200, k141_33_54, k141_33_55, k141_29_73, k141_34_240

Subsystem: Folate Metabolism